Result_Synechocystis_iJN678 (ankueken/SCC): Modeling
Organism: Synechocystis sp. PCC 6803
8 reactions.

Boundary reactions, cytosol, both ways: Cyanophycin (multi-Larginyl-poli [L-aspartic acid]) polimer (n); Growing PHB granule; N1-(alpha-D-ribosyl)-5,6-dimethylbenzimidazole; DNA.

Boundary reactions, cytosol, leaves the system: PHB granule; Cyanophycin (multi-Larginyl-poli [L-aspartic acid]) polimer (n+2); DNA 5-methylcytosine; 5-Methylthio-5-deoxy-D-ribulose 1-phosphate.